Citric acid cycle in Gemella sanguinis M325
Subsystem of AGORA2 Gemella sanguinis M325, a genome-scale metabolic model of Gemella sanguinis M325, version 2.01. It holds 3 reactions and 3 genes.
Reactions are grouped by the subsystem they have in other AGORA2 strains.

- L-malate + NAD+ → CO2 + NADH + Pyruvate in the cytoplasm. malic enzyme (NAD) (EC 1.1.1.38), encoded by g.2335.peg.1510. MetaNetX MNXR3470.
- ITP(3-) + Oxaloacetate → CO2 + IDP(3-) + Phosphoenolpyruvate in the cytoplasm. ITP oxaloacetate carboxy lyase adding ITP phosphoenolpyruvate forming, irreversible, encoded by g.2335.peg.265.
- CO2 + Reduced ferredoxin + Succinyl-CoA ⇌ 2-Oxoglutarate + CoA + Oxidized ferredoxin + H+ in the cytoplasm. 2-oxoglutarate synthase (rev) (EC 1.2.7.3), encoded by 562983.3.1355_14.peg. MetaNetX MNXR84838.